Organism: Saccharomyces cerevisiae S288C
Source: YMDB

Reactions of these enzymes among the pathway's metabolites:
1. PA(16:0/16:1(9Z)) + Hydrogen Ion + Cytidine triphosphate => Pyrophosphate + CDP-DG(16:0/16:1(9Z)); enzyme: Phosphatidate cytidylyltransferase (CDS1), Phosphatidate cytidylyltransferase, mitochondrial (TAM41)
2. CDP-DG(16:0/16:1(9Z)) + Glycerol 3-phosphate => PGP(16:0/16:1(9Z)) + Hydrogen Ion + Cytidine monophosphate; enzyme: CDP-diacylglycerol--glycerol-3-phosphate 3-phosphatidyltransferase (PGS1)
3. PGP(16:0/16:1(9Z)) + Water => Phosphate + PG(16:0/16:1(9Z)); enzyme: Phosphatidylglycerophosphatase GEP4, mitochondrial (GEP4)
4. PG(16:0/16:1(9Z)) + CDP-DG(16:1(11Z)/24:1(9Z)) => Cytidine monophosphate + Hydrogen Ion + CL(16:0/16:1(9Z)/16:1(11Z)/24:1(9Z)); enzyme: Cardiolipin synthase (CRD1)
5. CL(16:0/16:1(9Z)/16:1(11Z)/24:1(9Z)) => 1-MLCL(0:0/16:0/16:0/16:0); enzyme: Cld1p (N1P9W4)
6. 2-MLCL(16:0/16:0/16:0/0:0) => CL(16:0/16:1(9Z)/16:1(11Z)/24:1(9Z)); enzyme: Taz1p (N1NWI7)

Proteins:
Probable 1-acyl-sn-glycerol-3-phosphate acyltransferase (SLC1, YDL052C, P33333); Glycerol-3-phosphate O-acyltransferase 1 (GPT1, YBL011W, P32784); Glycerol-3-phosphate O-acyltransferase 2 (GPT2, YKR067W, P36148); Lysophospholipid acyltransferase (ALE1, YOR175C, Q08548); CDP-diacylglycerol--glycerol-3-phosphate 3-phosphatidyltransferase (PGS1, YCL004W, P25578); Phosphatidate cytidylyltransferase (CDS1, YBR029C, P38221); Cardiolipin synthase (CRD1, YDL142C, Q07560); Lipase 5 (TGL5, YOR081C, Q12043); Lipase 4 (TGL4, YKR089C, P36165); Phosphatidylglycerophosphatase GEP4, mitochondrial (GEP4, YHR100C, P38812); Taz1p (N1NWI7); Cld1p (N1P9W4); Mitochondrial distribution and morphology protein 35 (MDM35, YKL053C-A, O60200); Mitochondrial distribution and morphology protein 10 (MDM10, YAL010C, P18409); Maintenance of mitochondrial morphology protein 1 (MMM1, YLL006W, P41800); Mitochondrial distribution and morphology protein 34 (MDM34, YGL219C, P53083); Phosphatidate cytidylyltransferase, mitochondrial (TAM41, YGR046W, P53230); Protein UPS1, mitochondrial (UPS1, YLR193C, Q05776); Lysophosphatidic acid:oleoyl-CoA acyltransferase 1 (LOA1, YPR139C, Q06508); Mitochondrial distribution and morphology protein 12 (MDM12, YOL009C, Q92328)

Metabolites:
Coenzyme A; Glycerol 3-phosphate; Pyrophosphate; LPA(16:0/0:0); Cytidine triphosphate; Palmityl-CoA; Dihydroxyacetone phosphate; Cytidine monophosphate; NADPH; NADP; hexadec-2-enoyl-CoA; palmitoyl-CoA; hydron; water; phosphate; PA(16:0/16:1(9Z)); PG(16:0/16:1(9Z)); CL(16:0/16:1(9Z)/16:1(11Z)/24:1(9Z)); 1-MLCL(0:0/16:0/16:0/16:0); 2-MLCL(16:0/16:0/16:0/0:0); CDP-DG(16:0/16:1(9Z)); CDP-DG(16:1(11Z)/24:1(9Z)); PGP(16:0/16:1(9Z)); Glycerone phosphate

Pathway: Cardiolipin Biosynthesis CL(16:0/16:1(9Z)/16:1(11Z)/24:1(9Z)) (PW012537)